TuH1_transposed_filled_constrained (YahyaFarooqi/AntiGEM): Exchange and demand reactions
Organism: Bacillus subtilis subsp. subtilis str. 168
18 reactions.

Boundary reactions, extracellular space, leaves the system: Acetate; CO2; Succinate; H2O.
Boundary reactions, extracellular space, enters the system: Iron (Fe3+); D-Glucose; L-Glutamate; Calcium; Sulfate; L-Tryptophan; Potassium; Magnesium; O2; Phosphate.
Boundary reactions, extracellular space, both ways: Citrate; H+; Ammonium.
Boundary reactions, extracellular space, closed by default: Glycolate.